Inorganic Ion Transport and Metabolism in an organism or community that the file does not name
Subsystem of lane821s003036_shovill (franciscozorrilla/soil_auxo), a genome-scale metabolic model of an organism or community that the file does not name. It holds 40 reactions and 30 genes.
The model file names no subsystems; reactions are grouped by the subsystem or pathway that their identifiers have in BiGG, VMH, KEGG or MetaCyc, so a group may be only a fragment of its pathway.

- Calcium [cytosol] + Sodium [periplasm] ⇌ Calcium [periplasm] + Sodium [cytosol]. Calcium / sodium antiporter (1:1), no gene assigned.
- 4 Cu+ + 4 H+ + O2 → 4 Copper + 2 H2O in the periplasm. Cuprous Oxidase (Cu+1) (EC 1.16.3), encoded by contig00003_521.
- ATP [cytosol] + Copper [cytosol] + H2O [cytosol] → ADP [cytosol] + Copper [periplasm] + H+ [cytosol] + Phosphate [cytosol]. Copper (Cu+2) ABC transporter (periplasm) (EC 3.6.3.4), encoded by contig00004_585.
- Reduced FMN + Isethionic acid + O2 → FMN C17H19N4O9P + Glycolaldehyde + H2O + H+ + Sulfite in the cytosol. FMNH2-dependent monooxygenase (EC 1.14.14.5), encoded by contig00004_50.
- Reduced FMN + Methanesulfonate + O2 → Formaldehyde + FMN C17H19N4O9P + H2O + H+ + Sulfite in the cytosol. FMNH2-dependent monooxygenase (methanesulfonate) (EC 1.14.14.34, 1.14.14.5), encoded by contig00004_50.
- Ethanesulfonate + Reduced FMN + O2 → Acetaldehyde + FMN C17H19N4O9P + H2O + H+ + Sulfite in the cytosol. FMNH2-dependent monooxygenase (ethanesulfonate), encoded by contig00004_50.
- Butanesulfonate + Reduced FMN + O2 → Butanal + FMN C17H19N4O9P + H2O + H+ + Sulfite in the cytosol. FMNH2-dependent monooxygenase (butanesulfonate) (EC 1.14.14.5), encoded by contig00004_50.
- Reduced FMN + O2 + Sulfoacetate → FMN C17H19N4O9P + Glyoxylate + H2O + H+ + Sulfite in the cytosol. FMNH2-dependent monooxygenase (sulfoacetate), encoded by contig00004_50.
- ATP [cytosol] + Fe-enterobactin [periplasm] + H2O [cytosol] → ADP [cytosol] + Fe-enterobactin [cytosol] + H+ [cytosol] + Phosphate [cytosol]. Fe-enterobactin transport via ABC system (periplasm) (EC 3.6.3.34), encoded by contig00003_215 and contig00003_216 and contig00003_217.
- 2 Fe-enterobactin + Reduced FMN → 2 Enterochelin + 2 Fe2+ + FMN C17H19N4O9P + 2 H+ in the cytosol. Fe-enterobactin reduction (Fe(III)-unloading), no gene assigned.
- Fe2+ [cytosol] + H+ [periplasm] → Fe2+ [periplasm] + H+ [cytosol]. Iron (Fe+2) transport out via proton antiport (periplasm), encoded by contig00004_51.
- ATP [cytosol] + Fe2+ [periplasm] + H2O [cytosol] → ADP [cytosol] + Fe2+ [cytosol] + H+ [cytosol] + Phosphate [cytosol]. Iron (II) transport via ABC system (periplasm), encoded by contig00001_38.
- Fe2+ [periplasm] + H+ [periplasm] → Fe2+ [cytosol] + H+ [cytosol]. Iron (II) transport in via proton symport (periplasm), encoded by contig00002_714.
- 4 Fe2+ + 4 H+ + O2 → 4 Iron (Fe3+) + 2 H2O in the periplasm. Ferroxidase (EC 1.16.3.1), encoded by contig00003_521.
- Enterochelin [periplasm] + H+ [periplasm] → Enterochelin [extracellular space] + H+ [cytosol]. Enterochelin transport (secretion periplasm), no gene assigned.
- ATP [cytosol] + H2O [cytosol] + Mercury charged 2 [cytosol] → ADP [cytosol] + H+ [cytosol] + Mercury charged 2 [periplasm] + Phosphate [cytosol]. Mercury (Hg+2) ABC transporter (periplasm), encoded by contig00004_585.
- H+ [periplasm] + Mercury charged 2 [cytosol] → H+ [cytosol] + Mercury charged 2 [periplasm]. Mercury (Hg+2) transport out via proton antiport (periplasm), encoded by contig00004_51.
- ATP [cytosol] + H2O [cytosol] + Magnesium [periplasm] → ADP [cytosol] + H+ [cytosol] + Magnesium [cytosol] + Phosphate [cytosol]. Magnesium (Mg+2) ABC transporter (ubtake, periplasm) (EC 3.6.3.2), encoded by contig00001_521.
- 2 H+ [periplasm] + Sodium [cytosol] → 2 H+ [cytosol] + Sodium [periplasm]. Sodium proton antiporter (H:NA is 2) (periplasm), encoded by contig00005_103.
- H+ [periplasm] + Sodium [cytosol] → H+ [cytosol] + Sodium [periplasm]. Sodium transport out via proton antiport (cytoplasm to periplasm), encoded by contig00004_237.
- Ammonium [periplasm] ⇌ Ammonium [cytosol]. Ammonia reversible transport (periplasm), spontaneous (no gene).
- O2 [periplasm] ⇌ O2 [cytosol]. O2 transport via diffusion (periplasm), spontaneous (no gene).
- ATP [cytosol] + H2O [cytosol] + Phosphate [periplasm] → ADP [cytosol] + H+ [cytosol] + 2 Phosphate [cytosol]. Phosphate transport via ABC system (uptake, periplasm) (EC 3.6.3.27), encoded by contig00004_456 or (contig00004_456 and contig00004_458) or (contig00004_456 and contig00004_457 and contig00004_458).
- ATP [cytosol] + H2O [cytosol] + Thiosulfate [periplasm] → ADP [cytosol] + H+ [cytosol] + Phosphate [cytosol] + Thiosulfate [cytosol]. Thiosulfate transport via ABC system (periplasm) (EC 3.6.3.25), encoded by contig00004_268 or (contig00004_267 and contig00004_268).
- ATP [cytosol] + Cadmium [cytosol] + H2O [cytosol] → ADP [cytosol] + Cadmium [periplasm] + H+ [cytosol] + Phosphate [cytosol]. Cadmium (Cd+2) ABC transporter (periplasm) (EC 3.6.3.3, 3.6.3.46), encoded by contig00004_585.
- Cadmium [periplasm] → Cadmium [cytosol]. Cadmium (+2) transport in via permease (no H+), no gene assigned.
- Cadmium [cytosol] + H+ [periplasm] → Cadmium [periplasm] + H+ [cytosol]. Cadmium (Cd+2) transport out via proton antiport (periplasm), encoded by contig00003_775 or contig00004_51.
- ATP [cytosol] + Co2+ [cytosol] + H2O [cytosol] → ADP [cytosol] + Co2+ [periplasm] + H+ [cytosol] + Phosphate [cytosol]. Cobalt (Co+2) ABC transporter (periplasm), encoded by contig00004_585.
- ATP [cytosol] + Co2+ [periplasm] + H2O [cytosol] → ADP [cytosol] + Co2+ [cytosol] + H+ [cytosol] + Phosphate [cytosol]. Cobalt II transport via ABC system periplasm I, encoded by contig00001_636.
- Co2+ [cytosol] + H+ [periplasm] → Co2+ [periplasm] + H+ [cytosol]. Cobalt (Co+2) transport out via proton antiport (periplasm), encoded by contig00003_775 or contig00004_51.
- ATP [cytosol] + H2O [cytosol] + Potassium [periplasm] → ADP [cytosol] + H+ [cytosol] + Potassium [cytosol] + Phosphate [cytosol]. Potassium ABC transporter (periplasm) (EC 3.6.3.10, 3.6.3.12), encoded by contig00002_371 and contig00002_372.
- H+ [periplasm] + Potassium [cytosol] → H+ [cytosol] + Potassium [periplasm]. Potassium transport out via proton antiport (periplasm), encoded by contig00004_237.
- H+ [periplasm] + Manganese [cytosol] → H+ [cytosol] + Manganese [periplasm]. Manganese (Mn+2) transport out via proton antiport (periplasm), encoded by contig00003_775 or contig00004_51.
- ATP [cytosol] + H2O [cytosol] + Manganese [periplasm] → ADP [cytosol] + H+ [cytosol] + Manganese [cytosol] + Phosphate [cytosol]. Manganese Mn2 transport via ABC system periplasm (EC 3.6.3.35), encoded by contig00002_575 and contig00003_540.
- ATP [cytosol] + H2O [cytosol] + Nickel [cytosol] → ADP [cytosol] + H+ [cytosol] + Nickel [periplasm] + Phosphate [cytosol]. Nickle (Ni+2) ABC transporter (periplasm) (EC 3.6.3.24), encoded by contig00004_585.
- ATP [cytosol] + H2O [cytosol] + Nickel [periplasm] → ADP [cytosol] + H+ [cytosol] + Nickel [cytosol] + Phosphate [cytosol]. Nickel transport via ABC system (uptake, periplasm) (EC 3.6.3.24), encoded by contig00004_162 or (contig00004_57 and contig00004_60) or (contig00001_352 and contig00004_60 and contig00004_61).
- H+ [periplasm] + Nickel [cytosol] → H+ [cytosol] + Nickel [periplasm]. Nickle (Ni+2) transport out via proton antiport (periplasm), encoded by contig00003_775 or contig00004_51.
- ATP [cytosol] + H2O [cytosol] + Zinc [cytosol] → ADP [cytosol] + H+ [cytosol] + Phosphate [cytosol] + Zinc [periplasm]. Zinc (Zn+2) ABC transporter, efflux (periplasm) (EC 3.6.3.5), encoded by contig00004_585.
- ATP [cytosol] + H2O [cytosol] + Zinc [periplasm] → ADP [cytosol] + H+ [cytosol] + Phosphate [cytosol] + Zinc [cytosol]. Zinc (Zn+2) transport via ABC system (periplasm) (EC 3.6.3.5), encoded by contig00002_574 or contig00005_76 or (contig00002_575 and contig00003_540).
- H+ [periplasm] + Zinc [cytosol] → H+ [cytosol] + Zinc [periplasm]. Zinc (Zn+2) transport out via proton antiport (periplasm), encoded by contig00003_775 or contig00004_51.